A KEGG organism pathway
Organism: Chryseobacterium sp. PMSZPI (Prokaryotes > Bacteria > Bacteroidota > Chryseobacterium)
The steps and any description are KEGG's general ones. This genome's genes are matched to them by orthology.
Only part of this genome's gene assignments is listed here.

[Genes]
  ruvC (ACL0VS_06975): crossover junction endodeoxyribonuclease RuvC [K01159; EC 3.1.21.10]
  dnaB (ACL0VS_10600): replicative DNA helicase [K02314; EC 5.6.2.3]
  dnaG (ACL0VS_15590): DNA primase [K02316; EC 2.7.7.101]
  polA (ACL0VS_14325): DNA polymerase I [K02335; EC 2.7.7.7]
  dnaE (ACL0VS_15830): DNA polymerase III subunit alpha [K02337; EC 2.7.7.7]
  dnaN (ACL0VS_01600): DNA polymerase III subunit beta [K02338; EC 2.7.7.7]
  dnaX (ACL0VS_18190): DNA polymerase III subunit gamma/tau [K02343; EC 2.7.7.7]
  recA (ACL0VS_05465): recombination protein RecA [K03553]
  recO (ACL0VS_13490): DNA repair protein RecO (recombination protein O) [K03584]
  recG (ACL0VS_13530): ATP-dependent DNA helicase RecG [K03655; EC 5.6.2.4]
  priA (ACL0VS_16225): primosomal protein N' (replication factor Y) (superfamily II helicase) [K04066; EC 5.6.2.4]
  recJ (ACL0VS_11620): single-stranded-DNA-specific exonuclease [K07462; EC 3.1.-.-]

The pathway described above: Homologous recombination - Chryseobacterium sp. PMSZPI
KEGG pathway chrr03440
Class: Genetic Information Processing > Replication and repair

Homologous recombination (HR) is essential for the accurate repair of DNA double-strand breaks (DSBs), potentially lethal lesions. HR takes place in the late S-G2 phase of the cell cycle and involves the generation of a single-stranded region of DNA, followed by strand invasion, formation of a Holliday junction, DNA synthesis using the intact strand as a template, branch migration and resolution. It is investigated that RecA/Rad51 family proteins play a central role. The breast cancer susceptibility protein Brca2 and the RecQ helicase BLM (Bloom syndrome mutated) are tumor suppressors that maintain genome integrity, at least in part, through HR.
